One subsystem of SRR9220310.asm1 (Gibbons-Lab/2021_microbiome_course_data), a genome-scale metabolic model of an organism or community that the file does not name: 4 reactions and 1 gene.
The model file names no subsystems; reactions are grouped by the subsystem or pathway that their identifiers have in BiGG, VMH, KEGG or MetaCyc, so a group may be only a fragment of its pathway.

- Ferrypyoverdine P putida KT2440 specific [extracellular space] + H+ [periplasm] -> Ferrypyoverdine P putida KT2440 specific [periplasm] + H+ [cytosol]. Ferrypioverdine  Pputida specific  Ton dependent transport, no gene assigned.
- 2 Ferrypyoverdine P putida KT2440 specific + Reduced pyrroloquinoline-quinone <-> 2 Fe2+ + 2 H+ + Pyrroloquinoline-quinone + 2 Pyoverdine P putida specific in the periplasm. Ferrypyoverdine  dissociation reduction  Pputida specific, no gene assigned.
- ATP [cytosol] + H2O [cytosol] + Pyoverdine P putida specific [periplasm] -> ADP [cytosol] + H+ [cytosol] + Phosphate [cytosol] + Pyoverdine P putida specific [extracellular space]. Pyoverdine export system, encoded by k141_5_4.
- Iron (Fe3+) + Pyoverdine P putida specific <-> Ferrypyoverdine P putida KT2440 specific in the extracellular space. Ferripyoverdine complex formation  P putida KT2440 specific, spontaneous (no gene).

Subsystem: Iron uptake and metabolism